1321940.5 (emmamglass/PATHGENN): Phenylalanine, tyrosine and tryptophan biosynthesis
Organism: Helicobacter pylori UM066
19 reactions and 22 genes.
The model file names no subsystems; reactions are grouped by the subsystem or pathway that their identifiers have in BiGG, VMH, KEGG or MetaCyc, so a group may be only a fragment of its pathway.
The model names genes by KEGG entries, such as lri:NCTC12151_00836. These are probably homologs, not this organism's own genes.

1. L-Arogenate hydro-lyase (decarboxylating), EC 4.2.1.51, 4.2.1.91
   Pretyrosine + H+ -> L-Phenylalanine + H2O + CO2  (cytosol)
   Genes: lri:NCTC12151_00836 or ipo:Ilyop_1568

2. ATP:shikimate 3-phosphotransferase, EC 2.7.1.71
   Shikimate + ATP <-> ADP + H+ + 3-phosphoshikimate  (cytosol)
   Genes: hpf:HPF30_1138

3. 3-Phosphoshikimate 1-Carboxyvinyltransferase, EC 2.5.1.19
   Phosphoenolpyruvate + 3-phosphoshikimate -> 5-O--1-Carboxyvinyl-3-phosphoshikimate + Phosphate  (cytosol)
   Genes: hpyu:K751_02395 or rar:RIA_1481

4. Chorismate Synthase, EC 4.2.3.5
   5-O--1-Carboxyvinyl-3-phosphoshikimate -> Phosphate + Chorismate  (cytosol)
   Genes: hpyu:K751_04060

5. ANS, EC 4.1.3.27
   Chorismate + L-Glutamine -> Anthranilate + Pyruvate + L-Glutamate + H+  (cytosol)
   Genes: hpyu:K751_01195 or hpyu:K751_01200 or hps:HPSH_06640

6. ANPRT, EC 2.4.2.18
   Anthranilate + PRPP -> PPi + H+ + N-5-phosphoribosyl-anthranilate  (cytosol)
   Genes: daa:AKL17_1428 or hpyu:K751_01205

7. Pra Isomerase, EC 5.3.1.24
   N-5-phosphoribosyl-anthranilate <-> 1-(2-carboxyphenylamino)-1-deoxyribulose 5-phosphate  (cytosol)
   Genes: hpyu:K751_01210

8. 1-(2-Carboxyphenylamino)-1-deoxy-D-ribulose-5-phosphate, EC 4.1.1.48
   1-(2-carboxyphenylamino)-1-deoxyribulose 5-phosphate + H+ -> Indoleglycerol phosphate + H2O + CO2  (cytosol)
   Genes: hpyu:K751_01210 or hpyu:K751_06060

9. (1S,2R)-1-C-(Indol-3-Yl)Glycerol 3-Phosphate D-Glyceraldehyde-3-Phosphate-Lyase, EC 4.1.2.8, 4.2.1.20
   Indoleglycerol phosphate <-> indol + Glyceraldehyde3-phosphate  (cytosol)
   Genes: hpyu:K751_01220 or hpyu:K751_01215

10. L-Serine hydro-lyase (adding indoleglycerol-phosphate), EC 4.2.1.122, 4.2.1.20
   L-Serine + indol -> L-Tryptophan + H2O  (cytosol)
   Genes: hpyu:K751_01220 or hpyu:K751_01215

11. Chorismate Pyruvate-Lyase (Amino-Accepting; Anthranilate-Forming), EC 4.1.3.27
   NH3 + Chorismate -> H2O + Pyruvate + H+ + Anthranilate  (cytosol)
   Genes: hpyu:K751_01195 or hpyu:K751_01200 or hps:HPSH_06640

12. Chorismate Mutase, EC 5.4.99.5
   Chorismate -> Prephenate  (cytosol)
   Genes: hex:HPF57_0345

13. Prephenate Dehydratase, EC 4.2.1.51, 4.2.1.91
   Prephenate + H+ -> Phenylpyruvate + H2O + CO2  (cytosol)
   Genes: lri:NCTC12151_00836 or ipo:Ilyop_1568

14. Prephenate Dehydrogenase, EC 1.3.1.12
   NAD + Prephenate -> NADH + CO2 + p-hydroxyphenylpyruvate  (cytosol)
   Genes: hpyu:K751_07630

15. L-arogenate:2-oxoglutarate aminotransferase, EC 2.6.1.57, 2.6.1.78
   Oxaloacetate + Pretyrosine <-> L-Aspartate + Prephenate  (cytosol)
   Genes: mdv:C5Q96_00430

16. Dahpsyn-Rxn.N, EC 2.5.1.54, 4.1.2.15
   H2O + Phosphoenolpyruvate + D-Erythrose4-phosphate -> DAHP + Phosphate  (cytosol)
   Genes: hpyu:K751_06970

17. 3-Dehydroquinate-Synthase-Rxn.D, EC 4.2.3.4
   DAHP -> Phosphate + 5-Dehydroquinate  (cytosol)
   Genes: hpyu:K751_06025

18. 3-DEHYDROQUINATE-DEHYDRATASE-RXN, EC 4.2.1.10
   5-Dehydroquinate <-> 3-Dehydroshikimate + H2O  (cytosol)
   Genes: hps:HPSH_02125

19. Shikimate 5-Dehydrogenase, EC 1.1.1.25, 1.1.1.282
   NADP + Shikimate <-> NADPH + H+ + 3-Dehydroshikimate  (cytosol)
   Genes: hpyu:K751_01365

Genes: lri:NCTC12151_00836, ipo:Ilyop_1568, hpyu:K751_02395, rar:RIA_1481, hps:HPSH_02125, hpyu:K751_01210, hpyu:K751_06060, hpyu:K751_01195, hpyu:K751_01200, hps:HPSH_06640, daa:AKL17_1428, hpyu:K751_01205, hpyu:K751_01220, hpyu:K751_01215, hpf:HPF30_1138, hpyu:K751_06970, hex:HPF57_0345, hpyu:K751_07630, hpyu:K751_06025, hpyu:K751_04060, mdv:C5Q96_00430, hpyu:K751_01365